Valine, leucine, and isoleucine metabolism in Clostridium viride DSM 6836
Subsystem of AGORA 1.03 Clostridium viride DSM 6836, a genome-scale metabolic model of Clostridium viride DSM 6836. It holds 26 reactions and 19 genes.

reaction | equation | compartment | EC | gene rule | PMID
(R)-2,3-Dihydroxy-3-methylpentanoate:NADP+ oxidoreductase | (R)-2,3-Dihydroxy-3-methylpentanoate + NADP+ <=> (R)-3-Hydroxy-3-methyl-2-oxopentanoate + H+ + NADPH | cytosol | - | g.240353.CDS.924 or g.240353.CDS.924 | -
(S)-2-Aceto-2-hydroxybutanoate isomerase | (S)-2-Aceto-2-hydroxybutanoate <=> (R)-3-Hydroxy-3-methyl-2-oxopentanoate | cytosol | - | g.240353.CDS.924 or g.240353.CDS.924 | -
dihydroxy-acid dehydratase (2,3-dihydroxy-3-methylbutanoate) | (R)-2,3-Dihydroxy-3-methylbutanoate => 3-methyl-2-oxobutanoate + H2O | cytosol | 4.2.1.9 | g.240353.CDS.779 | -
3-methyl-2-oxobutanoate synthase | 3-Carboxy-3-hydroxy-4-methylpentanoate + CoA + H+ <=> 3-methyl-2-oxobutanoate + Acetyl-CoA + H2O | cytosol | - | g.240353.CDS.2142 | -
2-oxoisovalerate dehydrogenase (acylating; 3-methyl-2-oxobutanoate) | 3-methyl-2-oxobutanoate + CoA + NAD+ => CO2 + isobutyryl-CoA(4-) + NADH | cytosol | 1.2.1.25 | - | -
acyl-CoA dehydrogenase (Isobutiryl-CoA) | 2 isobutyryl-CoA(4-) + O2 => 2 2-Methylprop-2-enoyl-CoA + 2 H2O | cytosol | 1.3.99.2 | g.240353.CDS.1316 or g.240353.CDS.332 or g.240353.CDS.589 or g.240353.CDS.1635 | -
Valine Transaminase | 2-Oxoglutarate + L-valine <=> 3-methyl-2-oxobutanoate + L-glutamate(1-) | cytosol | 2.6.1.42, 2.6.1.6 | g.240353.CDS.699 | -
Isoleucine Transaminase | 2-Oxoglutarate + L-isoleucine <=> 3-methyl-2-oxopentanoate + L-glutamate(1-) | cytosol | 2.6.1.42 | g.240353.CDS.699 | -
2-oxoisovalerate dehydrogenase (acylating; 3-methyl-2-oxopentanoate) | 3-methyl-2-oxopentanoate + CoA + NAD+ => 2-methylbutanoyl-CoA(4-) + CO2 + NADH | cytosol | 1.2.1, 1.2.1.25 | - | -
(S)-2-methylbutanoyl-CoA:oxygen 2,3-oxidoreductase | 2 2-methylbutanoyl-CoA(4-) + O2 => 2 2-methylcrotonoyl-CoA(4-) + 2 H2O | cytosol | 1.3.99.2 | g.240353.CDS.1635 or g.240353.CDS.589 or g.240353.CDS.332 or g.240353.CDS.1316 | -
Leucine Transaminase | 2-Oxoglutarate + L-leucine <=> 4-methyl-2-oxopentanoate + L-glutamate(1-) | cytosol | 2.6.1.42, 2.6.1.6, 2.6.1.67 | g.240353.CDS.699 | -
2-oxoisovalerate dehydrogenase (acylating; 4-methyl-2-oxopentaoate) | 4-methyl-2-oxopentanoate + CoA + NAD+ <=> CO2 + Isovaleryl-CoA + NADH | cytosol | 1.2.1, 1.2.1.25 | unknown gene | -
Dihydroxy-acid dehydratase (2,3-dihydroxy-3-methylpentanoate) | (R)-2,3-Dihydroxy-3-methylpentanoate => 3-methyl-2-oxopentanoate + H2O | cytosol | 4.2.1.9 | g.240353.CDS.779 | -
3 hydroxyisobutyrate dehydrogenase | 3-hydroxy-2-methylpropanoate + NAD+ => 2-methyl-3-oxopropanoate + H+ + NADH | cytosol | - | g.240353.CDS.504 | -
3-isopropylmalate dehydrogenase (EC 1.1.1.85) | 3-Carboxy-2-hydroxy-4-methylpentanoate + NAD+ <=> 3-Carboxy-4-methyl-2-oxopentanoate + H+ + NADH | cytosol | - | g.240353.CDS.2264 or g.240353.CDS.2264 | -
2-Oxo-4-methyl-3-carboxypentanoate decarboxylation | 3-Carboxy-4-methyl-2-oxopentanoate + H+ => 4-methyl-2-oxopentanoate + CO2 | cytosol | 1.1.1.85 | g.240353.CDS.2264 | -
3-isopropylmalate dehydratase | 3-Carboxy-2-hydroxy-4-methylpentanoate <=> 2-Isopropylmaleate + H2O | cytosol | 4.2.1.33 | g.240353.CDS.2215 or g.240353.CDS.2175 or (g.240353.CDS.2175 and g.240353.CDS.2215) | -
2-isopropylmalate hydratase | 2-Isopropylmaleate + H2O <=> 3-Carboxy-3-hydroxy-4-methylpentanoate | cytosol | 4.2.1.33 | g.240353.CDS.2215 or g.240353.CDS.2175 or (g.240353.CDS.2175 and g.240353.CDS.2215) | -
ketol-acid reductoisomerase (2,3-dihydroxy-3-methylbutanoate) | (R)-2,3-Dihydroxy-3-methylbutanoate + NADP+ <=> (S)-2-Acetolactate + H+ + NADPH | cytosol | 1.1.1.383, 1.1.1.86 | g.240353.CDS.924 or g.240353.CDS.924 | -
2-Acetolactate pyruvate-lyase (carboxylating) | (S)-2-Acetolactate + Thiamine diphosphate <=> Hydroxy ethyl Thiamin diphosphate + pyruvate | cytosol | 2.2.1.6 | g.240353.CDS.462 and g.240353.CDS.32 | -
(S)-2-Aceto-2-hydroxybutanoate pyruvate-lyase (carboxylating) | 2-Oxobutanoate + Hydroxy ethyl Thiamin diphosphate <=> (S)-2-Aceto-2-hydroxybutanoate + Thiamine diphosphate | cytosol | - | g.240353.CDS.462 and g.240353.CDS.32 | -
pyruvatethiamin diphosphate acetaldehydetransferase | H+ + pyruvate + Thiamine diphosphate => CO2 + Hydroxy ethyl Thiamin diphosphate | cytosol | - | g.240353.CDS.32 and g.240353.CDS.462 | -
(S)-2-Acetolactate isomerase | (S)-2-Acetolactate <=> 2-Oxo-3-hydroxyisovalerate | cytosol | - | g.240353.CDS.924 | -
ketol-acid reductoisomerase (2,3-dihydroxy-3-methylbutanoate) | (R)-2,3-Dihydroxy-3-methylbutanoate + NADP+ <=> 2-Oxo-3-hydroxyisovalerate + H+ + NADPH | cytosol | - | g.240353.CDS.924 or g.240353.CDS.924 | -
2-Methylacetyl-CoA thiolase | 2-methylacetoacetyl-CoA(4-) + CoA => Acetyl-CoA + Propanoyl-CoA | cytosol | 2.3.1.16, 2.3.1.9 | g.240353.CDS.1779 or g.240353.CDS.1797 or g.240353.CDS.656 | -
3-oxoacid CoA-transferase (Succinyl-CoA: acetoacetate) | acetoacetate + Succinyl-CoA <=> Acetoacetyl-CoA + Succinate | cytosol | - | g.240353.CDS.403 and g.240353.CDS.315 | -